Cardiolipin Biosynthesis CL(a-13:0/i-16:0/a-25:0/i-13:0)[rac] (SMP0567725, PW601001)

Organism: Bos taurus
Category: Metabolite Pathway / Metabolic
Propagated by homology from SMP0439921

Summary:
Cardiolipin (CL) is an important component of the inner mitochondrial membrane where it constitutes about 20% of the total lipid composition. It is essential for the optimal function of numerous enzymes that are involved in mitochondrial energy metabolism (Wikipedia). Cardiolipin biosynthesis occurs mainly in the mitochondria, but there also exists an alternative synthesis route for CDP-diacylglycerol that takes place in the endoplasmic reticulum. This second route may supplement this pathway. All membrane-localized enzymes are coloured dark green in the image. First, dihydroxyacetone phosphate (or glycerone phosphate) from glycolysis is used by the cytosolic enzyme glycerol-3-phosphate dehydrogenase [NAD(+)] to synthesize sn-glycerol 3-phosphate. Second, the mitochondrial outer membrane enzyme glycerol-3-phosphate acyltransferase esterifies an acyl-group to the sn-1 position of sn-glycerol 3-phosphate to form 1-acyl-sn-glycerol 3-phosphate (lysophosphatidic acid or LPA). Third, the enzyme 1-acyl-sn-glycerol-3-phosphate acyltransferase converts LPA into phosphatidic acid (PA or 1,2-diacyl-sn-glycerol 3-phosphate) by esterifying an acyl-group to the sn-2 position of the glycerol backbone. PA is then transferred to the inner mitochondrial membrane to continue cardiolipin synthesis. Fourth, magnesium-dependent phosphatidate cytidylyltransferase catalyzes the conversion of PA into CDP-diacylglycerol. Fifth, CDP-diacylglycerol--glycerol-3-phosphate 3-phosphatidyltransferase synthesizes phosphatidylglycerophosphate (PGP). Sixth, phosphatidylglycerophosphatase and protein-tyrosine phosphatase dephosphorylates PGP to form phosphatidylglycerol (PG). Last, cardiolipin synthase catalyzes the synthesis of cardiolipin by transferring a phosphatidyl group from a second CDP-diacylglycerol to PG. It requires a divalent metal cation cofactor.

Reactions among these elements:
1. Dihydroxyacetone phosphate + NADH => Glycerol 3-phosphate + NAD; catalyst: Glycerol-3-phosphate dehydrogenase [NAD(+)], cytoplasmic (GPD1)
2. Anteisotridecanoyl-CoA + Glycerol 3-phosphate => Coenzyme A + LysoPA(a-13:0/0:0); catalyst: Glycerol-3-phosphate acyltransferase
3. LysoPA(a-13:0/0:0) + Isohexadecanoyl-CoA => PA(a-13:0/i-16:0) + Coenzyme A; catalyst: 1-Acyl-sn-glycerol-3-phosphate acyltransferase epsilon
4. Cytidine triphosphate + PA(a-13:0/i-16:0) => Pyrophosphate + CDP-DG(a-13:0/i-16:0); catalyst: Phosphatidate cytidylyltransferase 2
5. CDP-DG(a-13:0/i-16:0) + Glycerol 3-phosphate => PGP(a-13:0/i-16:0) + Cytidine monophosphate; catalyst: CDP-diacylglycerol--glycerol-3-phosphate 3-phosphatidyltransferase, mitochondrial

Proteins:
Glycerol-3-phosphate dehydrogenase [NAD(+)], cytoplasmic (GPD1, Q5EA88); Glycerol-3-phosphate dehydrogenase [NAD(+)], cytoplasmic (GPD1, Q2HJE6); Phosphatidate cytidylyltransferase 2 (CDS2, A0JNC1); CDP-diacylglycerol--glycerol-3-phosphate 3-phosphatidyltransferase, mitochondrial (PGS1, Q2KJ28); Glycerol-3-phosphate acyltransferase; 1-Acyl-sn-glycerol-3-phosphate acyltransferase epsilon; Phosphatidylglycerophosphatase and protein-tyrosine phosphatase 1; Cardiolipin synthase

Genes in the diagram:
GPAM, AGPAT4, PTPMT1, CRLS1

Metabolites:
Anteisotridecanoyl-CoA; CDP-DG(a-13:0/i-16:0); CDP-DG(a-25:0/i-13:0); Coenzyme A; Cytidine monophosphate; Cytidine triphosphate; Dihydroxyacetone phosphate; Glycerol 3-phosphate; Hydrogen Ion; Isohexadecanoyl-CoA; LysoPA(a-13:0/0:0); NAD; NADH; PA(a-13:0/i-16:0); PG(16:0/16:0); PGP(a-13:0/i-16:0); Phosphate; Pyrophosphate; Water

References:
PMID 16305752, PMID 16276094, PMID 19393038